A KEGG organism pathway
Organism: Clostridium botulinum A ATCC 19397 (Prokaryotes > Bacteria > Clostridia > Clostridium)
The steps and any description are KEGG's general ones. This genome's genes are matched to them by orthology.

Genes:
  CLB_2548: 5-formyltetrahydrofolate cyclo-ligase family protein [K01934; EC 6.3.3.2]
  glyA (CLB_2536): serine hydroxymethyltransferase [K00600; EC 2.1.2.1]
  thyA (CLB_0810): thymidylate synthase [K00560; EC 2.1.1.45]
  CLB_1641: putative 5-methyltetrahydrofolate--homocysteine methyltransferase [K00548; EC 2.1.1.13]

Name of this pathway: Folate transport and metabolism - Clostridium botulinum A ATCC 19397
KEGG pathway cba04981
Class: Organismal Systems > Digestive system
